SRR9206197.asm1 (Gibbons-Lab/2021_microbiome_course_data): Alternate Carbon, Levulinate Metabolism
Organism: an organism or community that the file does not name
7 reactions and 2 genes.
The model file names no subsystems; reactions are grouped by the subsystem or pathway that their identifiers have in BiGG, VMH, KEGG or MetaCyc, so a group may be only a fragment of its pathway.

1. Levulinate CoA ligase
   4 Oxopentanoate + ATP + CoA → 4 Oxopentanoyl CoA + AMP + Diphosphate  (cytosol)
   Genes: k141_109_23

2. 4 Oxopentanoyl CoA 4 dehydrogenase (NAD)
   4 Oxopentanoyl CoA + H+ + NADH → 4 Hydroxypentanoyl CoA + NAD+  (cytosol)
   Genes: k141_24_77

3. 4 Hydroxypentanoyl CoA kinase
   4 Hydroxypentanoyl CoA + ATP → 4 Phosphooxypentanoyl CoA + ADP + H+  (cytosol)

4. 4 (Phosphooxy pentanoyl CoA mutase
   4 Phosphooxypentanoyl CoA → 3 Pentenoyl CoA + Phosphate  (cytosol)

5. 4 (Phosphooxy pentanoyl CoA mutase
   3 Pentenoyl CoA ⇌ 2 Pentenoyl CoA  (cytosol)

6. 4 (Phosphooxy pentanoyl CoA mutase
   2 Pentenoyl CoA + H2O → 3-Hydroxypentoyl-CoA  (cytosol)

7. 4 Oxopentanoyl CoA 4 dehydrogenase (NADP)
   4 Oxopentanoyl CoA + H+ + NADPH → 4 Hydroxypentanoyl CoA + NADP+  (cytosol)
   Genes: k141_24_77

Genes: k141_24_77, k141_109_23